Histidine metabolism in an organism or community that the file does not name
Subsystem of Pseudomonas_E_iridis_S35_bc30_testmultiplegenomes (TheMEMOLab/SalmonMicrobialGenomeAtlas_SMGA), a genome-scale metabolic model of an organism or community that the file does not name. It holds 16 reactions and 23 genes.
The model file names no subsystems; reactions are grouped by the subsystem or pathway that their identifiers have in BiGG, VMH, KEGG or MetaCyc, so a group may be only a fragment of its pathway.

- ATP + 5-Phospho-alpha-D-ribose 1-diphosphate → H+ + Diphosphate + 1-(5-Phosphoribosyl)-ATP in the cytosol. 1 5 phospho D ribosyl ATP diphosphate phospho alpha D ribosyl transferase (EC 2.4.2.17), encoded by Pseudomonas_E_iridis_S35_bc30__testmultiplegenomes.RAST.CDS.4978 or Pseudomonas_E_iridis_S35_bc30__testmultiplegenomes.RAST.CDS.4632.
- H2O + 1-(5-Phosphoribosyl)-ATP → 2 H+ + Diphosphate + 1-(5-Phosphoribosyl)-AMP in the cytosol. Phosphoribosyl ATP pyrophosphohydrolase (EC 3.6.1.31), encoded by Pseudomonas_E_iridis_S35_bc30__testmultiplegenomes.RAST.CDS.5143.
- H2O + 1-(5-Phosphoribosyl)-AMP ⇌ 1-(5-Phosphoribosyl)-5-[(5-phosphoribosylamino)methylideneamino]imidazole-4-carboxamide in the cytosol. 1 5 phospho D ribosyl AMP 1 6 hydrolase (EC 3.5.4.19), encoded by Pseudomonas_E_iridis_S35_bc30__testmultiplegenomes.RAST.CDS.5142.
- H+ + 1-(5-Phosphoribosyl)-5-[(5-phosphoribosylamino)methylideneamino]imidazole-4-carboxamide ⇌ 5-[(5-phospho-1-deoxyribulos-1-ylamino)methylideneamino]-1-(5-phosphoribosyl)imidazole-4-carboxamide in the cytosol. N 5 Phospho D ribosylformimino 5 amino 1 5 phospho D ribosyl 4 imidazolecarboxamide ketol isomerase (EC 5.3.1.16), encoded by Pseudomonas_E_iridis_S35_bc30__testmultiplegenomes.RAST.CDS.5202.
- L-Glutamine + 5-[(5-phospho-1-deoxyribulos-1-ylamino)methylideneamino]-1-(5-phosphoribosyl)imidazole-4-carboxamide → 2 H+ + L-Glutamate + D-erythro-1-(Imidazol-4-yl)glycerol 3-phosphate + 5-Amino-1-(5-Phospho-D-ribosyl)imidazole-4-carboxamide in the cytosol. R04558 (EC 2.4.2.-, 4.1.3.-, 4.3.2.10), encoded by Pseudomonas_E_iridis_S35_bc30__testmultiplegenomes.RAST.CDS.5204 or Pseudomonas_E_iridis_S35_bc30__testmultiplegenomes.RAST.CDS.5201.
- D-erythro-1-(Imidazol-4-yl)glycerol 3-phosphate → H2O + 3-(Imidazol-4-yl)-2-oxopropyl phosphate in the cytosol. D erythro 1 Imidazol 4 ylglycerol 3 phosphate hydro lyase (EC 4.2.1.19), encoded by Pseudomonas_E_iridis_S35_bc30__testmultiplegenomes.RAST.CDS.5205.
- 2-Oxoglutarate + L-Histidinol phosphate ⇌ L-Glutamate + 3-(Imidazol-4-yl)-2-oxopropyl phosphate in the cytosol. 5 Amino 2 oxopentanoate 2 oxoglutarate aminotransferase (EC 2.6.1.9), encoded by Pseudomonas_E_iridis_S35_bc30__testmultiplegenomes.RAST.CDS.1472 and Pseudomonas_E_iridis_S35_bc30__testmultiplegenomes.RAST.CDS.4630.
- H2O + nforglu ⇌ L-Glutamate + Formate in the cytosol. N Formyl L glutamate amidohydrolase (EC 3.5.1.68), encoded by Pseudomonas_E_iridis_S35_bc30__testmultiplegenomes.RAST.CDS.5157.
- H2O + H+ + 4-Imidazolone-5-propanoate → N-Formimidoyl-L-glutamate in the cytosol. 4 imidazolone 5 propanoate amidohydrolase (EC 3.5.2.7), encoded by Pseudomonas_E_iridis_S35_bc30__testmultiplegenomes.RAST.CDS.5158.
- H2O + N-Formimidoyl-L-glutamate ⇌ Ammonium + nforglu in the cytosol. N Formimino L glutamate iminohydrolase (EC 3.5.3.13), encoded by Pseudomonas_E_iridis_S35_bc30__testmultiplegenomes.RAST.CDS.5168.
- H+ + 4-Imidazolone-5-propanoate ⇌ H2O + Urocanate in the cytosol. 4 5 Dihydro 4 oxo 5 imidazolepropanoate hydro lyase (EC 4.2.1.49), encoded by Pseudomonas_E_iridis_S35_bc30__testmultiplegenomes.RAST.CDS.5165.
- H2O + L-Histidinol phosphate → Phosphate + L-Histidinol in the cytosol. L Histidinol phosphate phosphohydrolase (EC 3.1.3.15), encoded by Pseudomonas_E_iridis_S35_bc30__testmultiplegenomes.RAST.CDS.5505.
- Nicotinamide adenine dinucleotide + L-Histidinol ⇌ H+ + Nicotinamide adenine dinucleotide - reduced + histl_L in the cytosol. L Histidinol NAD plus oxidoreductase (EC 1.1.1.23), encoded by Pseudomonas_E_iridis_S35_bc30__testmultiplegenomes.RAST.CDS.4631.
- H2O + Nicotinamide adenine dinucleotide + histl_L → 2 H+ + Nicotinamide adenine dinucleotide - reduced + L-Histidine in the cytosol. L histidinal NAD plus oxidoreductase (EC 1.1.1.23), encoded by Pseudomonas_E_iridis_S35_bc30__testmultiplegenomes.RAST.CDS.4631.
- L-Histidine → Ammonium + Urocanate in the cytosol. L histidine ammonia lyase urocanate forming (EC 4.3.1.3), encoded by Pseudomonas_E_iridis_S35_bc30__testmultiplegenomes.RAST.CDS.5160 or Pseudomonas_E_iridis_S35_bc30__testmultiplegenomes.RAST.CDS.5159.
- H2O + Nicotinamide adenine dinucleotide + Imidazole-4-acetaldehyde → 2 H+ + Nicotinamide adenine dinucleotide - reduced + Imidazole-4-acetate in the cytosol. Imidazole acetaldehyde NAD plus oxidoreductase (EC 1.2.1.3), encoded by Pseudomonas_E_iridis_S35_bc30__testmultiplegenomes.RAST.CDS.130 or Pseudomonas_E_iridis_S35_bc30__testmultiplegenomes.RAST.CDS.498 or Pseudomonas_E_iridis_S35_bc30__testmultiplegenomes.RAST.CDS.2241 or Pseudomonas_E_iridis_S35_bc30__testmultiplegenomes.RAST.CDS.3476 or Pseudomonas_E_iridis_S35_bc30__testmultiplegenomes.RAST.CDS.5739.

Genes: Pseudomonas_E_iridis_S35_bc30__testmultiplegenomes.RAST.CDS.5157, Pseudomonas_E_iridis_S35_bc30__testmultiplegenomes.RAST.CDS.4978, Pseudomonas_E_iridis_S35_bc30__testmultiplegenomes.RAST.CDS.4632, Pseudomonas_E_iridis_S35_bc30__testmultiplegenomes.RAST.CDS.4631, Pseudomonas_E_iridis_S35_bc30__testmultiplegenomes.RAST.CDS.5160, Pseudomonas_E_iridis_S35_bc30__testmultiplegenomes.RAST.CDS.5159, Pseudomonas_E_iridis_S35_bc30__testmultiplegenomes.RAST.CDS.5168, Pseudomonas_E_iridis_S35_bc30__testmultiplegenomes.RAST.CDS.5158, Pseudomonas_E_iridis_S35_bc30__testmultiplegenomes.RAST.CDS.5165, Pseudomonas_E_iridis_S35_bc30__testmultiplegenomes.RAST.CDS.5505, Pseudomonas_E_iridis_S35_bc30__testmultiplegenomes.RAST.CDS.1472, Pseudomonas_E_iridis_S35_bc30__testmultiplegenomes.RAST.CDS.4630, Pseudomonas_E_iridis_S35_bc30__testmultiplegenomes.RAST.CDS.5205, Pseudomonas_E_iridis_S35_bc30__testmultiplegenomes.RAST.CDS.5143, Pseudomonas_E_iridis_S35_bc30__testmultiplegenomes.RAST.CDS.5142, Pseudomonas_E_iridis_S35_bc30__testmultiplegenomes.RAST.CDS.130, Pseudomonas_E_iridis_S35_bc30__testmultiplegenomes.RAST.CDS.498, Pseudomonas_E_iridis_S35_bc30__testmultiplegenomes.RAST.CDS.2241, Pseudomonas_E_iridis_S35_bc30__testmultiplegenomes.RAST.CDS.3476, Pseudomonas_E_iridis_S35_bc30__testmultiplegenomes.RAST.CDS.5739, Pseudomonas_E_iridis_S35_bc30__testmultiplegenomes.RAST.CDS.5204, Pseudomonas_E_iridis_S35_bc30__testmultiplegenomes.RAST.CDS.5201, Pseudomonas_E_iridis_S35_bc30__testmultiplegenomes.RAST.CDS.5202